Pathway: Microbial metabolism in diverse environments - Sphingomonas naphthae (part 2 of 3)
KEGG pathway snap01120
Organism: Sphingomonas naphthae (Prokaryotes > Bacteria > Alphaproteobacteria > Sphingomonas)
Projected from a reference pathway through KEGG orthologs, so not all of it need apply to this organism.

Further reactions:
  Acetoacetyl-CoA <=> Acetyl-CoA. 2 Acetyl-CoA <=> CoA + Acetoacetyl-CoA (R00238, EC 2.3.1.16, 2.3.1.9). Catalysed by acetyl-CoA C-acetyltransferase: PQ455_10815, PQ455_10960, PQ455_18665, PQ455_18675; acetyl-CoA acyltransferase: PQ455_18665, PQ455_08895.
  2-Hydroxymuconate <=> gamma-Oxalocrotonate (R03966, EC 5.3.2.6). Catalysed by 4-oxalocrotonate tautomerase: PQ455_02160.
  2-Hydroxy-2,4-pentadienoate <=> 4-Hydroxy-2-oxopentanoate. 2-Hydroxy-2,4-pentadienoate + H2O <=> 4-Hydroxy-2-oxopentanoate (R02601, EC 4.2.1.80). Catalysed by 2-keto-4-pentenoate hydratase: PQ455_05820, PQ455_11165.
  4-Hydroxy-2-oxopentanoate <=> Pyruvate + Acetaldehyde. Acetaldehyde + Pyruvate <=> 4-Hydroxy-2-oxopentanoate (R00750, EC 4.1.3.39). Catalysed by 4-hydroxy 2-oxovalerate aldolase: dmpG (PQ455_11155).
  Acetaldehyde <=> Acetyl-CoA. Acetaldehyde + CoA + NAD+ <=> Acetyl-CoA + NADH + H+ (R00228, EC 1.2.1.10). Catalysed by acetaldehyde dehydrogenase: PQ455_11160.
  2-Hydroxy-5-methyl-cis,cis-muconate <=> 2-Oxo-5-methyl-cis-muconate (R05389, EC 5.3.2.6). Catalysed by 4-oxalocrotonate tautomerase: PQ455_02160.
  Acetoacetyl-CoA <=> (R)-3-Hydroxybutanoyl-CoA. (R)-3-Hydroxybutanoyl-CoA + NADP+ <=> Acetoacetyl-CoA + NADPH + H+ (R01977, EC 1.1.1.36). Catalysed by acetoacetyl-CoA reductase: phbB (PQ455_03300).
  (2S)-Ethylmalonyl-CoA <=> (2R)-Ethylmalonyl-CoA (R09979, EC 5.1.99.1). Catalysed by methylmalonyl-CoA/ethylmalonyl-CoA epimerase: mce.
  Oxaloacetate + Acetyl-CoA <=> Citrate. Citrate + CoA <=> Acetyl-CoA + H2O + Oxaloacetate (R00351, EC 2.3.3.1). Catalysed by citrate synthase: PQ455_09015.
  Isocitrate <=> Oxalosuccinate. Isocitrate + NADP+ <=> Oxalosuccinate + NADPH + H+ (R01899, EC 1.1.1.42). Catalysed by isocitrate dehydrogenase: PQ455_07670.
  Oxalosuccinate <=> 2-Oxoglutarate. Oxalosuccinate <=> 2-Oxoglutarate + CO2 (R00268, EC 1.1.1.42). Catalysed by isocitrate dehydrogenase: PQ455_07670.
  2-Oxoglutarate <=> L-Glutamate. L-Glutamate + NADP+ + H2O <=> 2-Oxoglutarate + Ammonia + NADPH + H+ (R00248, EC 1.4.1.13). Catalysed by glutamate synthase (NADPH) large chain: gltB (PQ455_02990); glutamate synthase (NADPH) small chain: PQ455_02965.
  5-Oxopentanoate <=> Glutarate. 5-Oxopentanoate + NAD+ + H2O <=> Glutarate + NADH + H+ (R02401, EC 1.2.1.20). Catalysed by succinate-semialdehyde dehydrogenase / glutarate-semialdehyde dehydrogenase: PQ455_04650, PQ455_18655.
  L-Lysine <=> D-Lysine (R00460, EC 5.1.1.10). Catalysed by amino-acid racemase: PQ455_11425, PQ455_20660.
  trans-Cinnamate <=> cis-3-(3-Carboxyethenyl)-3,5-cyclohexadiene-1,2-diol. trans-Cinnamate + Oxygen + NADH + H+ <=> cis-3-(3-Carboxyethenyl)-3,5-cyclohexadiene-1,2-diol + NAD+ (R06783, EC 1.14.12.19). Catalysed by 3-phenylpropionate/trans-cinnamate dioxygenase ferredoxin reductase component: PQ455_05285, PQ455_07860, PQ455_10965.
  4-Methylbenzyl alcohol <=> p-Tolualdehyde. 4-Methylbenzyl alcohol + NAD+ <=> p-Tolualdehyde + NADH + H+ (R05282, EC 1.1.1.90). Catalysed by aryl-alcohol dehydrogenase: PQ455_00625.
  2-Methylbenzyl alcohol <=> 2-Methylbenzaldehyde. 2-Methylbenzyl alcohol + NAD+ <=> 2-Methylbenzaldehyde + NADH + H+ (R05348, EC 1.1.1.90). Catalysed by aryl-alcohol dehydrogenase: PQ455_00625.
  3-Methylbenzyl alcohol <=> 3-Methylbenzaldehyde. 3-Methylbenzyl alcohol + NAD+ <=> 3-Methylbenzaldehyde + NADH + H+ (R05347, EC 1.1.1.90). Catalysed by aryl-alcohol dehydrogenase: PQ455_00625.
  Acetate <=> Acetyl-CoA. ATP + Acetate + CoA <=> AMP + Diphosphate + Acetyl-CoA (R00235, EC 6.2.1.1). Catalysed by acetyl-CoA synthetase: acs (PQ455_08660), acs (PQ455_16560), PQ455_18120.
  Formate + Tetrahydrofolate <=> 10-Formyltetrahydrofolate. Tetrahydrofolate + Formate + ATP <=> ADP + Orthophosphate + 10-Formyltetrahydrofolate (R00943, EC 6.3.4.3). Catalysed by formate--tetrahydrofolate ligase: PQ455_05980.
  10-Formyltetrahydrofolate <=> 5,10-Methenyltetrahydrofolate. 5,10-Methenyltetrahydrofolate + H2O <=> 10-Formyltetrahydrofolate + H+ (R01655, EC 3.5.4.9). Catalysed by methylenetetrahydrofolate dehydrogenase (NADP+) / methenyltetrahydrofolate cyclohydrolase: folD (PQ455_17620).
  5,10-Methenyltetrahydrofolate <=> 5,10-Methylenetetrahydrofolate. 5,10-Methylenetetrahydrofolate + NADP+ <=> 5,10-Methenyltetrahydrofolate + NADPH (R01220, EC 1.5.1.5). Catalysed by methylenetetrahydrofolate dehydrogenase (NADP+) / methenyltetrahydrofolate cyclohydrolase: folD.
  5,10-Methylenetetrahydrofolate <=> 5-Methyltetrahydrofolate. 5-Methyltetrahydrofolate + NAD+ <=> 5,10-Methylenetetrahydrofolate + NADH + H+ (R07168, EC 1.5.1.54). Catalysed by methylenetetrahydrofolate reductase (NADH): metF (PQ455_03145).
  6-Hydroxy-3-succinoylpyridine <=> 2,5-Dihydroxypyridine + Succinate semialdehyde. 6-Hydroxy-3-succinoylpyridine + 2 NADH + 2 H+ + Oxygen <=> 2,5-Dihydroxypyridine + Succinate semialdehyde + 2 NAD+ + H2O (R09472, EC 1.14.13.163). Catalysed by 6-hydroxy-3-succinoylpyridine 3-monooxygenase: PQ455_11180.
  (2R)-3-Sulfolactate <=> 3-Sulfopyruvate. (2R)-3-Sulfolactate + NAD+ <=> 3-Sulfopyruvate + NADH + H+ (R07136, EC 1.1.1.37). Catalysed by malate dehydrogenase: mdh.
  L-Aspartate <=> 4-Phospho-L-aspartate. ATP + L-Aspartate <=> ADP + 4-Phospho-L-aspartate (R00480, EC 2.7.2.4). Catalysed by aspartate kinase: PQ455_08280.
  4-Phospho-L-aspartate <=> L-Aspartate 4-semialdehyde. L-Aspartate 4-semialdehyde + Orthophosphate + NADP+ <=> 4-Phospho-L-aspartate + NADPH + H+ (R02291, EC 1.2.1.11). Catalysed by aspartate-semialdehyde dehydrogenase: PQ455_05220.
  p-Cumate <=> cis-2,3-Dihydroxy-2,3-dihydro-p-cumate. p-Cumate + Oxygen + NADH + H+ <=> cis-2,3-Dihydroxy-2,3-dihydro-p-cumate + NAD+ (R05247, EC 1.14.12.25). Catalysed by p-cumate 2,3-dioxygenase subunit alpha: PQ455_10995; p-cumate 2,3-dioxygenase subunit beta: PQ455_10990.
  cis-2,3-Dihydroxy-2,3-dihydro-p-cumate <=> 2,3-Dihydroxy-p-cumate. cis-2,3-Dihydroxy-2,3-dihydro-p-cumate + NAD+ <=> 2,3-Dihydroxy-p-cumate + NADH + H+ (R05240, EC 1.3.1.58). Catalysed by 2,3-dihydroxy-2,3-dihydro-p-cumate dehydrogenase: PQ455_10980.
  2,3-Dihydroxy-p-cumate <=> 2-Hydroxy-3-carboxy-6-oxo-7-methylocta-2,4-dienoate. 2,3-Dihydroxy-p-cumate + Oxygen <=> 2-Hydroxy-3-carboxy-6-oxo-7-methylocta-2,4-dienoate (R05248, EC 1.13.11.-). Catalysed by 2,3-dihydroxy-p-cumate/2,3-dihydroxybenzoate 3,4-dioxygenase: PQ455_10985.
  2-Hydroxycyclohexane-1-carbonyl-CoA <=> 2-Oxocyclohexane-1-carbonyl-CoA. 2-Hydroxycyclohexane-1-carbonyl-CoA + NAD+ <=> 2-Oxocyclohexane-1-carbonyl-CoA + NADH + H+ (R05582, EC 1.1.1.-). Catalysed by 2-hydroxycyclohexanecarboxyl-CoA dehydrogenase: PQ455_04180, PQ455_18000.
  3-Oxopropanoate <=> Acetyl-CoA. 3-Oxopropanoate + CoA + NAD+ <=> Acetyl-CoA + CO2 + NADH + H+ (R00705, EC 1.2.1.18, 1.2.1.27). Catalysed by malonate-semialdehyde dehydrogenase (acetylating) / methylmalonate-semialdehyde dehydrogenase: PQ455_14555.
  3-Oxopropanoate <=> Acetyl-CoA. 3-Oxopropanoate + CoA + NADP+ <=> Acetyl-CoA + CO2 + NADPH + H+ (R00706, EC 1.2.1.18). Catalysed by malonate-semialdehyde dehydrogenase (acetylating) / methylmalonate-semialdehyde dehydrogenase: PQ455_14555.
  D-Fructose 6-phosphate <=> D-Fructose 1,6-bisphosphate. ATP + D-Fructose 6-phosphate <=> ADP + D-Fructose 1,6-bisphosphate (R00756, EC 2.7.1.11). Catalysed by ATP-dependent phosphofructokinase / diphosphate-dependent phosphofructokinase: PQ455_01050.
  Oxaloacetate <=> Phosphoenolpyruvate. ATP + Oxaloacetate <=> ADP + Phosphoenolpyruvate + CO2 (R00341, EC 4.1.1.49). Catalysed by phosphoenolpyruvate carboxykinase (ATP): PQ455_09820.
  3-(Methylthio)propanoyl-CoA <=> 3-(Methylthio)acryloyl-CoA. 3-(Methylthio)propanoyl-CoA + Acceptor <=> 3-(Methylthio)acryloyl-CoA + Reduced acceptor (R11130, EC 1.3.99.41). Catalysed by 3-(methylsulfanyl)propanoyl-CoA dehydrogenase: PQ455_08905.
  Benzyl alcohol <=> Benzaldehyde. Benzyl alcohol + NAD+ <=> Benzaldehyde + NADH + H+ (R01763, EC 1.1.1.90). Catalysed by aryl-alcohol dehydrogenase: PQ455_00625.
  Phthalate <=> cis-4,5-Dihydroxycyclohexa-1(6),2-diene-1,2-dicarboxylate. Phthalate + Oxygen + NADH + H+ <=> cis-4,5-Dihydroxycyclohexa-1(6),2-diene-1,2-dicarboxylate + NAD+ (R03630, EC 1.14.12.7). Catalysed by phthalate 4,5-dioxygenase: PQ455_00695.
  Thiosulfate <=> Sulfate. Thiosulfate + 5 H2O + 8 Ferricytochrome c <=> 2 Sulfate + 8 Ferrocytochrome c + 10 H+ (R10151). Catalysed by sulfur-oxidizing protein SoxY: PQ455_16570.
  (Z)-But-2-ene-1,2,3-tricarboxylate <=> (2S,3R)-3-Hydroxybutane-1,2,3-tricarboxylate. (2S,3R)-3-Hydroxybutane-1,2,3-tricarboxylate <=> (Z)-But-2-ene-1,2,3-tricarboxylate + H2O (R04425, EC 4.2.1.99). Catalysed by aconitate hydratase 2 / 2-methylisocitrate dehydratase: PQ455_16050; aconitate hydratase A / 2-methylisocitrate dehydratase: acnA.
  Acetaldehyde <=> Acetate. Acetaldehyde + NAD+ + H2O <=> Acetate + NADH + H+ (R00710, EC 1.2.1.3). Catalysed by aldehyde dehydrogenase (NAD+): PQ455_00675, PQ455_18140.
  Acetate <=> Acetyl-CoA. ATP + Acetate + CoA <=> ADP + Acetyl-CoA + Orthophosphate (R00229, EC 6.2.1.13). Catalysed by acetate---CoA ligase (ADP-forming): PQ455_07730.
  Acetaldehyde <=> Acetate. Acetaldehyde + NADP+ + H2O <=> Acetate + NADPH + H+ (R00711, EC 1.2.1.-). Catalysed by aldehyde dehydrogenase: PQ455_16500.
  Glycolate <=> Glyoxylate. Glycolate + NADP+ <=> Glyoxylate + NADPH + H+ (R00465, EC 1.1.1.79). Catalysed by glyoxylate/hydroxypyruvate reductase: PQ455_15805.
  Glycolate <=> Glyoxylate. Glycolate + Oxygen <=> Glyoxylate + Hydrogen peroxide (R00475, EC 1.1.3.15). Catalysed by glycolate dehydrogenase FAD-linked subunit: PQ455_12570; glycolate dehydrogenase FAD-binding subunit: PQ455_12565; glycolate dehydrogenase iron-sulfur subunit: glcF (PQ455_12560).
  Glycolate <=> Glyoxylate. Glycolate + Acceptor <=> Glyoxylate + Reduced acceptor (R00476, EC 1.1.99.14). Catalysed by glycolate dehydrogenase FAD-linked subunit: PQ455_12570; glycolate dehydrogenase FAD-binding subunit: PQ455_12565; glycolate dehydrogenase iron-sulfur subunit: glcF.
  Glycolate <=> Glyoxylate. Glycolate + NAD+ <=> Glyoxylate + NADH + H+ (R00717, EC 1.1.1.26). Catalysed by glyoxylate reductase: PQ455_16365.
  Fumarate + Acetoacetate <=> 4-Fumarylacetoacetate. Acetoacetate + Fumarate <=> 4-Fumarylacetoacetate + H2O (R01364, EC 3.7.1.2). Catalysed by fumarylacetoacetase: fahA (PQ455_12595).
  (S)-Malate <=> Glyoxylate. (S)-Malate + CoA <=> Acetyl-CoA + H2O + Glyoxylate (R00472, EC 2.3.3.9). Catalysed by malate synthase: PQ455_06170.
  Pyruvate <=> Phosphoenolpyruvate. ATP + Pyruvate <=> ADP + Phosphoenolpyruvate (R00200, EC 2.7.1.40). Catalysed by pyruvate kinase: pyk (PQ455_13085).
  Phosphoenolpyruvate <=> Enolpyruvoyl-2-diphospho-5'-guanosine. Phosphoenolpyruvate + GTP <=> Enolpyruvoyl-2-diphospho-5'-guanosine + Diphosphate (R12646, EC 2.7.7.105). Catalysed by 2-phospho-L-lactate/phosphoenolpyruvate guanylyltransferase: cofC.
  Enolpyruvoyl-2-diphospho-5'-guanosine + 7,8-Didemethyl-8-hydroxy-5-deazariboflavin <=> Dehydro coenzyme F420-0. Enolpyruvoyl-2-diphospho-5'-guanosine + 7,8-Didemethyl-8-hydroxy-5-deazariboflavin <=> GMP + Dehydro coenzyme F420-0 (R12648, EC 2.7.8.28). Catalysed by LPPG:FO 2-phospho-L-lactate transferase: cofD.
  Pyruvate <=> Acetyl-CoA. Pyruvate + CoA + NAD+ <=> Acetyl-CoA + CO2 + NADH + H+ (R00209, EC 1.2.1.104). Catalysed by pyruvate dehydrogenase E1 component subunit alpha: pdhA (PQ455_18520); pyruvate dehydrogenase E1 component subunit beta: PQ455_18515; pyruvate dehydrogenase E1 component: PQ455_04720; dihydrolipoyl dehydrogenase: lpdA (PQ455_02260), lpdA (PQ455_15210); pyruvate dehydrogenase E2 component (dihydrolipoyllysine-residue acetyltransferase): PQ455_04725, PQ455_15225, PQ455_15570.
  Succinate semialdehyde <=> Succinate. Succinate semialdehyde + NAD+ + H2O <=> Succinate + NADH + H+ (R00713, EC 1.2.1.16). Catalysed by succinate-semialdehyde dehydrogenase / glutarate-semialdehyde dehydrogenase: PQ455_04650, PQ455_18655.
  Succinate semialdehyde <=> Succinate. Succinate semialdehyde + NADP+ + H2O <=> Succinate + NADPH + H+ (R00714, EC 1.2.1.16, 1.2.1.79). Catalysed by succinate-semialdehyde dehydrogenase / glutarate-semialdehyde dehydrogenase: PQ455_04650, PQ455_18655.
  (S)-3-Hydroxybutanoyl-CoA <=> Acetoacetyl-CoA. (S)-3-Hydroxybutanoyl-CoA + NADP+ <=> Acetoacetyl-CoA + NADPH + H+ (R01976, EC 1.1.1.157). Catalysed by 3-hydroxybutyryl-CoA dehydrogenase: PQ455_12505.
  4-Methylcatechol <=> 3-Methyl-cis,cis-hexadienedioate. 4-Methylcatechol + Oxygen <=> 3-Methyl-cis,cis-hexadienedioate (R05299, EC 1.13.11.1). Catalysed by catechol 1,2-dioxygenase: PQ455_02545.
  3-Methyl-cis,cis-hexadienedioate <=> 3-Methylmuconolactone (R09229, EC 5.5.1.1). Catalysed by muconate cycloisomerase: PQ455_02535, PQ455_04695.
  Adipyl-CoA <=> 5-Carboxy-2-pentenoyl-CoA. Adipyl-CoA + FAD <=> 5-Carboxy-2-pentenoyl-CoA + FADH2 (R06943, EC 1.3.99.-). Catalysed by acyl-CoA dehydrogenase: PQ455_00665.
  L-Glutamate <=> L-Glutamine. 2 L-Glutamate + NADP+ <=> L-Glutamine + 2-Oxoglutarate + NADPH + H+ (R00114, EC 1.4.1.13). Catalysed by glutamate synthase (NADPH) large chain: gltB; glutamate synthase (NADPH) small chain: PQ455_02965.
  L-Glutamate <=> 2-Oxoglutarate. L-Glutamate + NAD+ + H2O <=> 2-Oxoglutarate + Ammonia + NADH + H+ (R00243, EC 1.4.1.2). Catalysed by glutamate dehydrogenase: PQ455_06685.
  2-Oxoglutarate <=> Succinyl-CoA. 2-Oxoglutarate + CoA + NAD+ <=> Succinyl-CoA + CO2 + NADH + H+ (R08549, EC 1.2.1.105). Catalysed by 2-oxoglutarate dehydrogenase E1 component: PQ455_02275; dihydrolipoyl dehydrogenase: lpdA; 2-oxoglutarate dehydrogenase E2 component (dihydrolipoamide succinyltransferase): odhB (PQ455_02270), PQ455_04480, PQ455_11410.
  L-Glutamate <=> L-Glutamyl-tRNA(Glu). tRNA(Glu) + L-Glutamate + ATP <=> L-Glutamyl-tRNA(Glu) + Diphosphate + AMP (R05578, EC 6.1.1.17). Catalysed by glutamyl-tRNA synthetase: gltX (PQ455_09010), PQ455_15305.
  (S)-4-Amino-5-oxopentanoate <=> 5-Aminolevulinate. 5-Aminolevulinate <=> (S)-4-Amino-5-oxopentanoate (R02272, EC 5.4.3.8). Catalysed by glutamate-1-semialdehyde 2,1-aminomutase: PQ455_11520.
  5-Aminolevulinate <=> Porphobilinogen. 2 5-Aminolevulinate <=> Porphobilinogen + 2 H2O (R00036, EC 4.2.1.24). Catalysed by porphobilinogen synthase: hemB (PQ455_17870).
  Porphobilinogen <=> Hydroxymethylbilane. 4 Porphobilinogen + H2O <=> Hydroxymethylbilane + 4 Ammonia (R00084, EC 2.5.1.61). Catalysed by hydroxymethylbilane synthase: hemC (PQ455_16610).
  Hydroxymethylbilane <=> Uroporphyrinogen III. Hydroxymethylbilane <=> Uroporphyrinogen III + H2O (R03165, EC 4.2.1.75). Catalysed by uroporphyrinogen-III synthase: PQ455_16605.
  Uroporphyrinogen III <=> Precorrin 2. 2 S-Adenosyl-L-methionine + Uroporphyrinogen III <=> 2 S-Adenosyl-L-homocysteine + Precorrin 2 (R03194, EC 2.1.1.107). Catalysed by uroporphyrin-III C-methyltransferase / precorrin-2 dehydrogenase / sirohydrochlorin ferrochelatase: PQ455_00545; uroporphyrin-III C-methyltransferase: cobA (PQ455_09925).
  Precorrin 2 <=> Sirohydrochlorin. Precorrin 2 + NAD+ <=> Sirohydrochlorin + NADH + H+ (R03947, EC 1.3.1.76). Catalysed by uroporphyrin-III C-methyltransferase / precorrin-2 dehydrogenase / sirohydrochlorin ferrochelatase: PQ455_00545.
  Isocitrate <=> Glyoxylate. Isocitrate <=> Succinate + Glyoxylate (R00479, EC 4.1.3.1). Catalysed by isocitrate/methylisocitrate lyase: PQ455_05725.
  3-Phospho-D-glycerate <=> 3-Phosphonooxypyruvate. 3-Phospho-D-glycerate + NAD+ <=> 3-Phosphonooxypyruvate + NADH + H+ (R01513, EC 1.1.1.95). Catalysed by D-3-phosphoglycerate dehydrogenase / 2-oxoglutarate reductase: serA (PQ455_06940).
  D-Fructose 6-phosphate <=> D-Fructose 1,6-bisphosphate. Diphosphate + D-Fructose 6-phosphate <=> Orthophosphate + D-Fructose 1,6-bisphosphate (R00764, EC 2.7.1.90). Catalysed by ATP-dependent phosphofructokinase / diphosphate-dependent phosphofructokinase: PQ455_01050.
  D-Ribose 5-phosphate <=> 5-Phospho-alpha-D-ribose 1-diphosphate. ATP + D-Ribose 5-phosphate <=> AMP + 5-Phospho-alpha-D-ribose 1-diphosphate (R01049, EC 2.7.6.1). Catalysed by ribose-phosphate pyrophosphokinase: PQ455_15295.
  L-Serine <=> O-Acetyl-L-serine. L-Serine + Acetyl-CoA <=> O-Acetyl-L-serine + CoA (R00586, EC 2.3.1.30). Catalysed by serine O-acetyltransferase: PQ455_05655, PQ455_09435.
  Hydrogen sulfide + O-Acetyl-L-serine <=> Acetate + L-Cysteine. O-Acetyl-L-serine + Hydrogen sulfide <=> L-Cysteine + Acetate (R00897, EC 2.5.1.47). Catalysed by cysteine synthase: cysK (PQ455_05050), PQ455_13885.
  L-Serine <=> 5,10-Methylenetetrahydromethanopterin. L-Serine + 5,6,7,8-Tetrahydromethanopterin <=> 5,10-Methylenetetrahydromethanopterin + Glycine + H2O (R09099, EC 2.1.2.1). Catalysed by glycine hydroxymethyltransferase: PQ455_05710.
  2-Phospho-D-glycerate <=> 3-Phospho-D-glycerate (R01518, EC 5.4.2.11). Catalysed by 2,3-bisphosphoglycerate-dependent phosphoglycerate mutase: gpmA (PQ455_17765); 2,3-bisphosphoglycerate-dependent phosphoglycerate mutase: PQ455_08255.
  alpha-D-Glucose 6-phosphate <=> beta-D-Fructose 6-phosphate (R02740, EC 5.3.1.9). Catalysed by glucose-6-phosphate isomerase: pgi.
  Toluate <=> cis-1,2-Dihydroxy-4-methylcyclohexa-3,5-diene-1-carboxylate. Toluate + Oxygen + NADPH + H+ <=> cis-1,2-Dihydroxy-4-methylcyclohexa-3,5-diene-1-carboxylate + NADP+ (R05291, EC 1.14.12.-). Catalysed by benzoate/toluate 1,2-dioxygenase subunit alpha: PQ455_02550, PQ455_03745; benzoate/toluate 1,2-dioxygenase subunit beta: benB, PQ455_03740; benzoate/toluate 1,2-dioxygenase reductase component: benC.
  cis-1,2-Dihydroxy-4-methylcyclohexa-3,5-diene-1-carboxylate <=> 4-Methylcatechol. cis-1,2-Dihydroxy-4-methylcyclohexa-3,5-diene-1-carboxylate + NADP+ <=> 4-Methylcatechol + CO2 + NADPH + H+ (R05293, EC 1.3.1.67). Catalysed by dihydroxycyclohexadiene carboxylate dehydrogenase: benD.
  Homogentisate <=> 4-Maleylacetoacetate. Homogentisate + Oxygen <=> 4-Maleylacetoacetate (R02519, EC 1.13.11.5). Catalysed by homogentisate 1,2-dioxygenase: hmgA (PQ455_12590).
  4-Maleylacetoacetate <=> 4-Fumarylacetoacetate (R03181, EC 5.2.1.2). Catalysed by maleylacetoacetate isomerase: maiA (PQ455_12495).
  3,4-Dihydroxybenzoate <=> 3-Carboxy-cis,cis-muconate. 3,4-Dihydroxybenzoate + Oxygen <=> 3-Carboxy-cis,cis-muconate (R01631, EC 1.13.11.3). Catalysed by protocatechuate 3,4-dioxygenase, alpha subunit: pcaG (PQ455_14620); protocatechuate 3,4-dioxygenase, beta subunit: pcaH (PQ455_14615).
  4-Hydroxybenzoate <=> 3,4-Dihydroxybenzoate. 4-Hydroxybenzoate + Oxygen + NADPH + H+ <=> 3,4-Dihydroxybenzoate + NADP+ + H2O (R01298, EC 1.14.13.2). Catalysed by p-hydroxybenzoate 3-monooxygenase: pobA (PQ455_07735).
  2,3-Dihydroxybenzoate <=> 3-Carboxy-2-hydroxymuconate semialdehyde. 2,3-Dihydroxybenzoate + Oxygen <=> 3-Carboxy-2-hydroxymuconate semialdehyde (R01507, EC 1.13.11.14). Catalysed by 2,3-dihydroxy-p-cumate/2,3-dihydroxybenzoate 3,4-dioxygenase: PQ455_10985.
  Benzoate <=> (1R,6S)-1,6-Dihydroxycyclohexa-2,4-diene-1-carboxylate. Benzoate + NADPH + H+ + Oxygen <=> (1R,6S)-1,6-Dihydroxycyclohexa-2,4-diene-1-carboxylate + NADP+ (R05622, EC 1.14.12.10). Catalysed by benzoate/toluate 1,2-dioxygenase subunit alpha: PQ455_02550, PQ455_03745; benzoate/toluate 1,2-dioxygenase subunit beta: benB, PQ455_03740; benzoate/toluate 1,2-dioxygenase reductase component: benC.
  2-Formylglutarate <=> (S)-2-(Hydroxymethyl)glutarate. 2-Formylglutarate + NADH + H+ <=> (S)-2-(Hydroxymethyl)glutarate + NAD+ (R07985, EC 1.1.1.291). Catalysed by 2-hydroxymethylglutarate dehydrogenase: PQ455_08180.
  Formaldehyde <=> Formate. Formaldehyde + NAD+ + H2O <=> Formate + NADH + H+ (R00604, EC 1.2.1.46). Catalysed by glutathione-independent formaldehyde dehydrogenase: PQ455_19315.
  S-(Hydroxymethyl)glutathione <=> S-Formylglutathione. S-(Hydroxymethyl)glutathione + NAD+ <=> S-Formylglutathione + NADH + H+ (R06983, EC 1.1.1.284). Catalysed by S-(hydroxymethyl)glutathione dehydrogenase / alcohol dehydrogenase: PQ455_06670, PQ455_19300.
  S-Formylglutathione <=> Formate. S-Formylglutathione + H2O <=> Formate + Glutathione (R00527, EC 3.1.2.12). Catalysed by S-formylglutathione hydrolase: fghA (PQ455_06680).
  2-Dehydro-3-deoxy-D-gluconate <=> (4S)-4,6-Dihydroxy-2,5-dioxohexanoate. 2-Dehydro-3-deoxy-D-gluconate + NAD+ <=> (4S)-4,6-Dihydroxy-2,5-dioxohexanoate + NADH + H+ (R01542, EC 1.1.1.127). Catalysed by 2-dehydro-3-deoxy-D-gluconate 5-dehydrogenase: kduD (PQ455_05850).
  L-Aspartate 4-semialdehyde <=> (2S,4S)-4-Hydroxy-2,3,4,5-tetrahydrodipicolinate. L-Aspartate 4-semialdehyde + Pyruvate <=> (2S,4S)-4-Hydroxy-2,3,4,5-tetrahydrodipicolinate + H2O (R10147, EC 4.3.3.7). Catalysed by 4-hydroxy-tetrahydrodipicolinate synthase: dapA (PQ455_06600).
  2-Oxohept-3-enedioate <=> 2,4-Dihydroxyhept-2-enedioate. 2-Oxohept-3-enedioate + H2O <=> 2,4-Dihydroxyhept-2-enedioate (R04132, EC 4.2.1.-). Catalysed by 2-oxo-hept-3-ene-1,7-dioate hydratase: PQ455_02605.
  3-Hydroxypimeloyl-CoA <=> 3-Oxopimeloyl-CoA. 3-Hydroxypimeloyl-CoA + NAD+ <=> 3-Oxopimeloyl-CoA + NADH + H+ (R05305, EC 1.1.1.35). Catalysed by 3-hydroxyacyl-CoA dehydrogenase: PQ455_08900.
  3-Oxopimeloyl-CoA <=> Glutaryl-CoA. 3-Oxopimeloyl-CoA + CoA <=> Glutaryl-CoA + Acetyl-CoA (R05586, EC 2.3.1.16). Catalysed by acetyl-CoA acyltransferase: PQ455_18665, PQ455_08895.
  Xanthine <=> Urate. Xanthine + NAD+ + H2O <=> Urate + NADH + H+ (R02103, EC 1.17.1.4). Catalysed by xanthine dehydrogenase YagR molybdenum-binding subunit: PQ455_00795, PQ455_03190, PQ455_05330, PQ455_19270; xanthine dehydrogenase YagS FAD-binding subunit: PQ455_00800, PQ455_03195, PQ455_05325, PQ455_19265; xanthine dehydrogenase small subunit: xdhA (PQ455_00370); xanthine dehydrogenase large subunit: xdhB (PQ455_00365); xanthine dehydrogenase YagT iron-sulfur-binding subunit: PQ455_00805, paoA (PQ455_03200), PQ455_05320, PQ455_19260.
  5-Hydroxyisourate <=> 5-Hydroxy-2-oxo-4-ureido-2,5-dihydro-1H-imidazole-5-carboxylate. 5-Hydroxyisourate + H2O <=> 5-Hydroxy-2-oxo-4-ureido-2,5-dihydro-1H-imidazole-5-carboxylate (R06601, EC 3.5.2.17). Catalysed by 5-hydroxyisourate hydrolase: uraH (PQ455_00375).
  (S)-Allantoin <=> Allantoate. (S)-Allantoin + H2O <=> Allantoate (R02425, EC 3.5.2.5). Catalysed by allantoinase: puuE (PQ455_00395).
  Ammonia <=> L-Glutamine. ATP + L-Glutamate + Ammonia <=> ADP + Orthophosphate + L-Glutamine (R00253, EC 6.3.1.2). Catalysed by glutamine synthetase: glnA (PQ455_12165).
  Allantoate <=> (S)-Ureidoglycine. Allantoate + H2O <=> (S)-Ureidoglycine + Ammonia + CO2 (R02423, EC 3.5.3.9). Catalysed by allantoate deiminase: PQ455_00405.
  Urate <=> 5-Hydroxyisourate. Urate + NADH + H+ + Oxygen <=> 5-Hydroxyisourate + NAD+ + H2O (R09514, EC 1.14.13.113). Catalysed by FAD-dependent urate hydroxylase: PQ455_00380.
  Acrylic acid <=> Acrylamide. Acrylic acid + Ammonia <=> Acrylamide + H2O (R05551, EC 3.5.1.4). Catalysed by amidase: PQ455_08600.
  3'-Phosphoadenylyl sulfate <=> Adenylyl sulfate. 3'-Phosphoadenylyl sulfate + H2O <=> Adenylyl sulfate + Orthophosphate (R00508, EC 3.1.3.7). Catalysed by 3'(2'), 5'-bisphosphate nucleotidase: PQ455_18320.
